Phenylalanine, tyrosine and tryptophan biosynthesis in an organism or community that the file does not name
Subsystem of bin32.mdl (vicru93/Community-scale-metabolic-modelling-in-AD), a genome-scale metabolic model of an organism or community that the file does not name. It holds 7 reactions and 10 genes.
The model file names no subsystems; reactions are grouped by the subsystem or pathway that their identifiers have in BiGG, VMH, KEGG or MetaCyc, so a group may be only a fragment of its pathway.

reaction | equation | compartment | EC | gene rule | PMID
rxn01739_c0: ATP:shikimate 3-phosphotransferase | ATP + Shikimate => ADP + H+ + 3-phosphoshikimate | cytosol | 2.7.1.71 | bin32.fa_assembly.RAST.CDS.2179 and bin32.fa_assembly.RAST.CDS.2179_mRNA | -
rxn02212_c0: 2-Dehydro-3-deoxy-D-arabino-heptonate 7-phosphate phosphate-lyase (cyclyzing) | DAHP => Phosphate + 5-Dehydroquinate | cytosol | 4.2.3.4 | bin32.fa_assembly.RAST.CDS.440_mRNA and bin32.fa_assembly.RAST.CDS.440 | -
rxn02213_c0: 3-Dehydroquinate hydro-lyase | 5-Dehydroquinate => H2O + 3-Dehydroshikimate | cytosol | 4.2.1.10 | bin32.fa_assembly.RAST.CDS.645 and bin32.fa_assembly.RAST.CDS.645_mRNA | -
rxn01740_c0: Shikimate:NADP+ 3-oxidoreductase | NADP + Shikimate <=> NADPH + H+ + 3-Dehydroshikimate | cytosol | 1.1.1.282, 1.1.1.25 | bin32.fa_assembly.RAST.CDS.644 and bin32.fa_assembly.RAST.CDS.644_mRNA | -
rxn01255_c0: 5-O-(1-Carboxyvinyl)-3-phosphoshikimate phosphate-lyase (chorismate-forming) | 5-O--1-Carboxyvinyl-3-phosphoshikimate => Phosphate + Chorismate | cytosol | 4.2.3.5 | bin32.fa_assembly.RAST.CDS.2180 and bin32.fa_assembly.RAST.CDS.2180_mRNA | -
rxn01256_c0: Chorismate pyruvatemutase | Chorismate => Prephenate | cytosol | 5.4.99.5 | - | -
rxn01000_c0: prephenate hydro-lyase (decarboxylating; phenylpyruvate-forming) | H+ + Prephenate => H2O + CO2 + Phenylpyruvate | cytosol | 4.2.1.91, 4.2.1.51 | - | -